Glycolysis / Gluconeogenesis in Streptococcus suis SC84
Subsystem of 568813.3 (emmamglass/Bacterial_Pathogens_GENRE_Database), a genome-scale metabolic model of Streptococcus suis SC84. It holds 27 reactions and 41 genes.
The model file names no subsystems; reactions are grouped by the subsystem or pathway that their identifiers have in BiGG, VMH, KEGG or MetaCyc, so a group may be only a fragment of its pathway.
Identifiers like ssb:SSUBM407_0854 are KEGG genes, often of other species, which seem to stand in for this genome's matching genes.

- L-Lactate + NAD <=> Pyruvate + NADH + H+ in the cytosol. (S)-Lactate:NAD+ oxidoreductase (EC 1.1.1.27), encoded by ssb:SSUBM407_0854.
- Pyruvate + TPP + H+ => CO2 + 2-Hydroxyethyl-ThPP in the cytosol. pyruvate dehydrogenase E1 component alpha subunit (EC 1.2.4.1, 2.2.1.6, 4.1.1.1), encoded by ssb:SSUBM407_1710 or ssb:SSUBM407_1709 or ssb:SSUBM407_1753 or ssb:SSUBM407_1754.
- Lipoamide + 2-Hydroxyethyl-ThPP <=> TPP + S-Acetyldihydrolipoamide in the cytosol. 2-(alpha-Hydroxyethyl)thiamine diphosphate:lipoamide (EC 1.2.4.1), encoded by ssb:SSUBM407_1710 or ssb:SSUBM407_1709.
- Acetyl-CoA + Dihydrolipoamide <=> CoA + S-Acetyldihydrolipoamide in the cytosol. DIHYDLIPACETRANS-RXN (EC 2.3.1.12), encoded by ssb:SSUBM407_1708.
- ADP + Phosphoenolpyruvate + H+ <=> ATP + Pyruvate in the cytosol. ATP:pyruvate 2-O-phosphotransferase (EC 2.7.1.40), encoded by ssu:SSU05_0544.
- Ursin + Protein N-pros-phosphohistidine <=> Arbutin-6P + Protein histidine in the cytosol. Protein-N(pai)-phosphohistidine:sugar N(pai)-phosphotransferase (EC 2.7.1.69), encoded by lax:APT61_04800.
- Arbutin-6P + H2O <=> Quinol + beta-D-Glucose 6-phosphate in the cytosol. Arbutin 6-phosphate glucohydrolase (EC 3.2.1.86), encoded by ssb:SSUBM407_1931 or ssb:SSUBM407_1932 or ssb:SSUBM407_1385 or ssv:SSU98_0186.
- D-glucose-6-phosphate <=> beta-D-Glucose 6-phosphate in the cytosol. Glucose-6-Phosphate Isomerase (EC 5.1.3.15, 5.3.1.9), encoded by splb:SFPGR_17730 or ssb:SSUBM407_1906 or eri:EEI45_01100.
- Salicin-6P + H2O <=> Saligenin + beta-D-Glucose 6-phosphate in the cytosol. Salicin 6-phosphate glucohydrolase (EC 3.2.1.86), encoded by ssb:SSUBM407_1931 or ssb:SSUBM407_1932 or ssb:SSUBM407_1385 or ssv:SSU98_0186.
- ATP + beta-D-Glucose <=> ADP + H+ + beta-D-Glucose 6-phosphate in the cytosol. Glucokinase (EC 2.7.1.1, 2.7.1.2), encoded by pand:DRB87_05290 or sui:SSUJS14_0202 or ssb:SSUBM407_1060 or jas:FJQ89_01375 or myl:C3E77_01360 or cbe:Cbei_4565.
- beta-D-Glucose 6-phosphate <=> D-fructose-6-phosphate in the cytosol. Glucose-6-Phosphate Isomerase (EC 5.3.1.9), encoded by ssb:SSUBM407_1906 or eri:EEI45_01100.
- Salicin + Protein N-pros-phosphohistidine <=> Salicin-6P + Protein histidine in the cytosol. Protein-N(pai)-phosphohistidine:sugar N(pai)-phosphotransferase (EC 2.7.1.69), encoded by lax:APT61_04800.
- Protein N-pros-phosphohistidine + ALPHA-D-GLUCOSE <=> Protein histidine + 6-O-phosphonato-alpha-D-glucopyranose in the cytosol. Protein-N(pai)-phosphohistidine:sugar N(pai)-phosphotransferase (EC 2.7.1.69), encoded by ssb:SSUBM407_0560.
- ATP + ALPHA-D-GLUCOSE <=> 6-O-phosphonato-alpha-D-glucopyranose + ADP + H+ in the cytosol. ATP:alpha-D-glucose 6-phosphotransferase (EC 2.7.1.1, 2.7.1.2), encoded by pand:DRB87_05290 or sui:SSUJS14_0202 or ssb:SSUBM407_1060 or jas:FJQ89_01375 or myl:C3E77_01360 or cbe:Cbei_4565.
- 6-O-phosphonato-alpha-D-glucopyranose <=> 6-O-phosphonato-beta-D-fructofuranose in the cytosol. RXN-6182 (EC 5.3.1.9), encoded by ssb:SSUBM407_1906 or eri:EEI45_01100.
- ATP + 6-O-phosphonato-beta-D-fructofuranose <=> ADP + H+ + 1,6-di-O-phosphonato-beta-D-fructofuranose in the cytosol. 6-phosphofructokinase (EC 2.7.1.11), encoded by ssb:SSUBM407_1320.
- 1,6-di-O-phosphonato-beta-D-fructofuranose <=> Glycerone-phosphate + Glyceraldehyde3-phosphate in the cytosol. 1,6-Diphosphofructose aldolase (EC 4.1.2.13), encoded by ssb:SSUBM407_0302.
- Glyceraldehyde3-phosphate <=> Glycerone-phosphate in the cytosol. Triosephosphate Isomerase (EC 5.3.1.1), encoded by ssb:SSUBM407_0539.
- NAD + Glyceraldehyde3-phosphate + Phosphate <=> NADH + 1,3-Bisphospho-D-glycerate + H+ in the cytosol. 3-phosphoglyceraldehyde dehydrogenase (EC 1.2.1.12, 1.2.1.59), encoded by ssi:SSU0153.
- ATP + 3-Phosphoglycerate <=> ADP + 1,3-Bisphospho-D-glycerate in the cytosol. 3-PGK (EC 2.7.2.3), encoded by ssb:SSUBM407_0149 or dsd:GD606_04755.
- ATP + CoA + Acetate => PPi + AMP + Acetyl-CoA + H+ in the cytosol. Acetyl-Coa Synthetase (EC 6.2.1.1), encoded by llm:llmg_0627.
- Glucose-1-phosphate <=> D-glucose-6-phosphate in the cytosol. Phosphoglucomutase (EC 5.4.2.2, 5.4.2.5), encoded by salx:SALLE_v1c03860 or ssb:SSUBM407_1186.
- D-Glucose <=> beta-D-Glucose in the cytosol. Aldose 1-epimerase (EC 5.1.3.3), encoded by synp:Syn7502_02178 or ssb:SSUBM407_0395 or ssv:SSU98_0443.
- Ethanol + NAD <=> Acetaldehyde + NADH + H+ in the cytosol. ALCOHOL-DEHYDROG-RXN (EC 1.1.1.1, 1.1.1.71), encoded by ssb:SSUBM407_0251 or ssb:SSUBM407_0252 or lpl:lp_0082 or ssi:SSU1217.
- Dihydrolipoamide-E + NAD <=> Enzyme N6-(lipoyl)lysine + NADH + H+ in the cytosol. Enzyme N6-(Dihydrolipoyl)Lysine:Nad+ Oxidoreductase; Dihydrolipoyl Dehydrogenase (EC 1.8.1.4), encoded by ssb:SSUBM407_1707.
- 3-Phosphoglycerate <=> 2-Phospho-D-glycerate in the cytosol. 2-Phospho-D-glycerate 2,3-phosphomutase (EC 5.4.2.1, 5.4.2.11, 5.4.2.12), encoded by ssb:SSUBM407_1527.
- 2-Phospho-D-glycerate <=> H2O + Phosphoenolpyruvate in the cytosol. 14-3-2-protein (EC 4.2.1.11), encoded by ssb:SSUBM407_1397.